One subsystem of iSFxv_1172 (pascalaldo/bigg_models_data), a genome-scale metabolic model of an organism or community that the file does not name: 7 reactions and 8 genes.
The model file names no subsystems; reactions are grouped by the subsystem or pathway that their identifiers have in BiGG, VMH, KEGG or MetaCyc, so a group may be only a fragment of its pathway.

reaction | equation | compartment | EC | gene rule | PMID
Isocitrate lyase | Isocitrate -> Glyoxylate + Succinate | cytosol | 4.1.3.1 | SFxv_4451 | -
malate synthase | Acetyl-CoA + Glyoxylate + H2O -> CoA + H+ + L-Malate | cytosol | 2.3.3.9 | SFxv_3309 | -
malic enzyme (NADP) | L-Malate + NADP+ -> CO2 + NADPH + Pyruvate | cytosol | 1.1.1.40 | SFxv_2759 | -
inorganic diphosphatase | H2O + Diphosphate -> H+ + 2 Phosphate | cytosol | 3.6.1.1 | SFxv_3035 or SFxv_4649 or SFxv_2800 | -
inorganic triphosphatase | H2O + Inorganic triphosphate -> H+ + Phosphate + Diphosphate | cytosol | 3.6.1.25 | SFxv_2800 or SFxv_3035 | -
phosphoenolpyruvate carboxylase | CO2 + H2O + Phosphoenolpyruvate -> H+ + Oxaloacetate + Phosphate | cytosol | 4.1.1.31 | SFxv_4396 | -
phosphoenolpyruvate carboxykinase | ATP + Oxaloacetate -> ADP + CO2 + Phosphoenolpyruvate | cytosol | 4.1.1.49 | SFxv_3735 | -

Subsystem: Anaplerotic Reactions